One subsystem of SRR22360842_bin.8 (ParkinsonLab/Chicken_microbiome), a genome-scale metabolic model of an organism or community that the file does not name: 21 reactions and 2 genes.

reaction | equation | compartment | EC | gene rule | PMID
Butyryl-[acyl-carrier protein]:malonyl-CoA C-acyltransferase(decarboxylating, oxoacyl- and enoyl-reducing) | H+ + NADH + But-2-enoyl-[acyl-carrier protein] → NAD + Butyryl-ACP | cytosol | 1.3.1.9 | k141_54393_1571_684 | -
butyryl-[acyl-carrier protein]:malonyl-[acyl-carrier-protein] C-acyltransferase (decarboxylating) | H+ + Butyryl-ACP + Malonyl-acyl-carrierprotein- → CO2 + ACP + 3-Oxohexanoyl-[acp] | cytosol | 2.3.1.180 | k141_54393_2578_1613 | -
Tetradecanoyl-[acyl-carrier protein]:malonyl-CoA C-acyltransferase(decarboxylating, oxoacyl- and enoyl-reducing) | H+ + NADH + (2E)-Tetradecenoyl-[acp] → NAD + Myristoyl-ACP | cytosol | 1.3.1.9 | k141_54393_1571_684 | -
Tetradecanoyl-[acyl-carrier protein]:malonyl-[acyl-carrier-protein] C-acyltransferase (decarboxylating) | H+ + Myristoyl-ACP + Malonyl-acyl-carrierprotein- → CO2 + ACP + 3-oxohexadecanoyl-acp | cytosol | 2.3.1.180 | k141_54393_2578_1613 | -
Dodecanoyl-[acyl-carrier protein]:malonyl-CoA C-acyltransferase(decarboxylating, oxoacyl- and enoyl-reducing) | H+ + NADH + (2E)-Dodecenoyl-[acp] → NAD + Dodecanoyl-ACP | cytosol | 1.3.1.9 | k141_54393_1571_684 | -
dodecanoyl-[acyl-carrier-protein]:malonyl-[acyl-carrier-protein] C-acyltransferase (decarboxylating) | H+ + Dodecanoyl-ACP + Malonyl-acyl-carrierprotein- → CO2 + ACP + 3-oxotetradecanoyl-acp | cytosol | 2.3.1.180 | k141_54393_2578_1613 | -
Octanoyl-[acyl-carrier protein]:malonyl-CoA C-acyltransferase(decarboxylating, oxoacyl- and enoyl-reducing) | H+ + NADH + (2E)-Octenoyl-[acp] → NAD + Octanoyl-ACP | cytosol | 1.3.1.9 | k141_54393_1571_684 | -
Octanoyl-[acyl-carrier protein]:malonyl-[acyl-carrier-protein] C-acyltransferase (decarboxylating) | H+ + Octanoyl-ACP + Malonyl-acyl-carrierprotein- → CO2 + 3-oxodecanoyl-acp + ACP | cytosol | 2.3.1.180 | k141_54393_2578_1613 | -
Hexanoyl-[acyl-carrier protein]:malonyl-CoA C-acyltransferase(decarboxylating, oxoacyl- and enoyl-reducing) | H+ + NADH + (2E)-Hexenoyl-[acp] → NAD + Hexanoyl-ACP | cytosol | 1.3.1.9 | k141_54393_1571_684 | -
hexanoyl-[acyl-carrier protein]:malonyl-[acyl-carrier-protein] C-acyltransferase (decarboxylating) | H+ + Hexanoyl-ACP + Malonyl-acyl-carrierprotein- → CO2 + ACP + 3-oxooctanoyl-acp | cytosol | 2.3.1.180 | k141_54393_2578_1613 | -
Decanoyl-[acyl-carrier protein]:malonyl-CoA C-acyltransferase(decarboxylating, oxoacyl- and enoyl-reducing) | H+ + NADH + (2E)-Decenoyl-[acp] → NAD + Decanoyl-ACP | cytosol | 1.3.1.9 | k141_54393_1571_684 | -
Decanoyl-[acyl-carrier protein]:malonyl-[acyl-carrier-protein] C-acyltransferase (decarboxylating) | H+ + Decanoyl-ACP + Malonyl-acyl-carrierprotein- → CO2 + ACP + 3-oxododecanoyl-acp | cytosol | 2.3.1.180 | k141_54393_2578_1613 | -
Hexadecanoyl-[acyl-carrier protein]:malonyl-CoA C-acyltransferase(decarboxylating, oxoacyl- and enoyl-reducing) | H+ + NADH + (2E)-Hexadecenoyl-[acp] → NAD + hexadecanoyl-acp | cytosol | 1.3.1.9 | k141_54393_1571_684 | -
Acyl-[acyl-carrier-protein]:malonyl-[acyl-carrier-protein] C-acyltransferase (decarboxylating) | H+ + Malonyl-acyl-carrierprotein- + Acetyl-ACP → CO2 + ACP + Acetoacetyl-ACP | cytosol | 2.3.1.180 | k141_54393_2578_1613 | -
acyl-[acyl-carrier-protein]:NAD+ oxidoreductase | H+ + NADH + trans-2,3-Dehydroacyl-[acyl-carrier protein] → NAD + Acyl-[acyl-carrier protein] | cytosol | 1.3.1.9 | k141_54393_1571_684 | -
rxn07579 | H+ + NADH + (2E)-Octadecenoyl-[acp] → NAD + Stearoyl-[acyl-carrier protein] | cytosol | 1.3.1.9 | k141_54393_1571_684 | -
enoyl-[acyl-carrier-protein] reductase (NADH) (n-C12:1) | H+ + NADH + trans-3-cis-5-dodecenoyl-[acyl-carrier protein] ⇌ NAD + cis-dodec-5-enoyl-[acyl-carrier protein] | cytosol | 1.3.1.9 | k141_54393_1571_684 | -
enoyl-[acyl-carrier-protein] reductase (NADH) (n-C14:1) | H+ + NADH + trans-3-cis-7-myristoleoyl-[acyl-carrier protein] ⇌ NAD + Tetradecenoyl-ACP | cytosol | 1.3.1.9 | k141_54393_1571_684 | -
trans hexadecenoyl-[acp] reductase | H+ + NADH + (2E)-Hexadecenoyl-[acp] → NAD + Palmitoyl-ACP | cytosol | 1.3.1.9 | k141_54393_1571_684 | -
enoyl-[acyl-carrier-protein] reductase (NADH) (n-C16:1) | H+ + NADH + trans-3-cis-9-palmitoleoyl-[acyl-carrier protein] ⇌ NAD + Hexadecenoyl-ACP | cytosol | 1.3.1.9 | k141_54393_1571_684 | -
enoyl-[acyl-carrier-protein] reductase (NADH) (n-C18:1) | H+ + NADH + trans-3-cis-11-vacceoyl-[acyl-carrier protein] ⇌ NAD + Octadecenoyl-ACP | cytosol | 1.3.1.9 | k141_54393_1571_684 | -

Subsystem: oleate biosynthesis IV (anaerobic)